One subsystem of AGORA2 Streptococcus mutans NLML9, a genome-scale metabolic model of Streptococcus mutans NLML9, version 2.01: 25 reactions and 34 genes.

1. O-Acetyl-L-homoserine acetate-lyase, EC 2.5.1.49
   O-Acetyl-L-homoserine + Reduced thioredoxin + thiosulfate(2-) ⇌ Acetate + H+ + L-homocysteine + Sulfite + Oxidized thioredoxin  (cytosol)
   Genes: WP_002264474.1 or SMU72_RS05575
   MetaNetX MNXR93985

2. cysteine synthase (Thiosulfate), EC 2.5.1.47
   O-Acetyl-L-serine + Reduced thioredoxin + thiosulfate(2-) ⇌ Acetate + L-cysteine + H+ + Sulfite + Oxidized thioredoxin  (cytosol)
   Genes: SMU72_RS02975
   MetaNetX MNXR82091

3. Cysteine Desulfhydrase, EC 4.4.1.1
   L-cysteine + H2O → Hydrogen sulfide + Ammonium + Pyruvate  (cytosol)
   Genes: SMU72_RS01055 or WP_032498869.1
   MetaNetX MNXR82085

4. O-acetylhomoserine (thiol)-lyase, EC 2.5.1.49
   O-Acetyl-L-homoserine + Hydrogen sulfide → Acetate + H+ + L-homocysteine  (cytosol)
   Genes: 857127.3.841.peg
   MetaNetX MNXR30666

5. Adenosylhomocysteinase, EC 3.3.1.1
   S-Adenosyl-L-homocysteine + H2O ⇌ Adenosine + L-homocysteine  (cytosol)
   Genes: SMU72_RS01800 or I6L88_RS00675 [WP_002263473.1] or WP_002262521.1 or WP_002278081.1
   MetaNetX MNXR578

6. Cystathionine Beta-Synthase, EC 4.2.1.22
   L-homocysteine + L-serine → L-cystathionine + H2O  (cytosol)
   Genes: 857127.3.1361_5.peg
   Rhea 10115; KEGG R01290; MetaNetX MNXR97019

7. cystathionine b-lyase, EC 4.4.1.8
   L-cystathionine + H2O → L-homocysteine + Ammonium + Pyruvate  (cytosol)
   Genes: 857127.3.1752_18.peg
   MetaNetX MNXR93712

8. homocysteine S-methyltransferase, EC 2.1.1.10
   S-Adenosyl-L-methionine + L-homocysteine → S-Adenosyl-L-homocysteine + H+ + L-methionine  (cytosol)
   Genes: 857127.3.982.peg
   MetaNetX MNXR2929

9. Methyltransferase, EC 2.1.1.-
   5 Methyltetrahydropteroyltri L glutamate + S-Adenosyl-L-homocysteine + H+ ⇌ S-Adenosyl-L-methionine + Tetrahydropteroyltri L glutamate  (cytosol)
   Genes: SMU72_RS01005 or SMU72_RS07925 or WP_002267760.1
   MetaNetX MNXR29256

10. S-adenosyl-L-methionine:S-adenosyl-L-methionine 3-amino-3-carboxypropyltransferase
   3 S-Adenosyl-L-methionine ⇌ 3 5-Methylthioadenosine + 4 H+ + Nicotianamine  (cytosol)
   Genes: SMU72_RS02975

11. S-adenosylhomocysteine nucleosidase reversible, EC 3.2.2.9
   S-Adenosyl-L-homocysteine + H2O ⇌ Adenine + S-Ribosyl-L-homocysteine  (cytosol)
   Genes: SMU72_RS01290 and SMU72_RS01290
   MetaNetX MNXR579

12. S-ribosylhomocysteine cleavage enzyme, EC 4.4.1.21
   S-Ribosyl-L-homocysteine → 4,5-dihydroxy-2,3-pentanedione + L-homocysteine  (cytosol)
   Genes: SMU72_RS03070 or SMU72_RS08330
   MetaNetX MNXR4623

13. Homocysteine Methyltransferase, EC 2.1.1.10
   L-homocysteine + S-Methyl-L-methionine → H+ + 2 L-methionine  (cytosol)
   Genes: WP_002283145.1 or SMU72_RS04870
   MetaNetX MNXR2930

14. Methionine Adenosyltransferase, EC 2.5.1.6
   ATP + H2O + L-methionine → S-Adenosyl-L-methionine + phosphate + Diphosphate  (cytosol)
   Genes: SMU72_RS00605
   Rhea 21083; KEGG R00177; MetaNetX MNXR101407

15. L-methionine-S-oxide reductase, reversible, EC 1.8.4.13, 1.8.4.14
   L-Methionine Sulfoxide + Reduced thioredoxin ⇌ H2O + L-methionine + Oxidized thioredoxin  (cytosol)
   Genes: SMU72_RS04175
   MetaNetX MNXR83306

16. 5 methyltetrahydropteroyltriglutamate homocysteine S methyltransferase, EC 2.1.1.14
   5 Methyltetrahydropteroyltri L glutamate + L-homocysteine → L-methionine + Tetrahydropteroyltri L glutamate  (cytosol)
   Genes: 857127.3.356_18.peg
   MetaNetX MNXR7613

17. 3-sulfolactate bisulfite-lyase
   3-Sulfolactate ⇌ H+ + Pyruvate + Sulfite  (cytosol)
   Genes: SMU72_RS04265 or WP_002278118.1

18. O-succinylhomoserine lyase reversible, EC 4.2.99.9
   L-cysteine + O-Succinyl-L-homoserine ⇌ L-cystathionine + H+ + Succinate  (cytosol)
   Genes: WP_002265957.1 or SMU72_RS07075
   MetaNetX MNXR15065

19. cysteine synthase, EC 2.5.1.47
   O-Acetyl-L-serine + Hydrogen sulfide → Acetate + L-cysteine + H+  (cytosol)
   Genes: 857127.3.1361_5.peg
   MetaNetX MNXR30965

20. O-Acetyl-L-homoserine succinate-lyase (adding cysteine), EC 2.5.1.48
   O-Acetyl-L-homoserine + L-cysteine → Acetate + L-cystathionine + H+  (cytosol)
   Genes: 857127.3.525.peg
   MetaNetX MNXR79604

21. O-succinylhomoserine lyase (H2S), irreversible, EC 4.2.99.9
   Hydrogen sulfide + O-Succinyl-L-homoserine → H+ + L-homocysteine + Succinate  (cytosol)
   Genes: SMU72_RS05575
   MetaNetX MNXR32404

22. homoserine O-succinyltransferase, EC 2.3.1.46
   L-homoserine + Succinyl-CoA → CoA + O-Succinyl-L-homoserine  (cytosol)
   Genes: 857127.3.1743.peg
   MetaNetX MNXR3051

23. O-succinylhomoserine lyase (elimination)
   H2O + O-Succinyl-L-homoserine → 2-Oxobutanoate + H+ + Ammonium + Succinate  (cytosol)
   Genes: SMU72_RS07075 or WP_002265957.1

24. 3-Mercaptolactate:NAD+ Oxidoreductase, EC 1.1.1.27
   3-Mercaptolactate + NAD+ ⇌ H+ + 3-mercaptopyruvate + NADH  (cytosol)
   Genes: I6L88_RS03870 [WP_002262228.1] or SMU72_RS05845
   MetaNetX MNXR69411

25. Serine acetyltransferase (EC 2.3.1.30)
   Acetyl-CoA + L-serine → O-Acetyl-L-serine + CoA  (cytosol)
   Genes: 857127.3.1022_1.peg or 857127.3.1609_3.peg
   MetaNetX MNXR4808

Subsystem: Methionine and cysteine metabolism